Cysteine and methionine metabolism in Lactiplantibacillus plantarum WCFS1
Subsystem of Lactobacillus plantarum WCFS1 (ModelSEED/ProjectNotebooks), a genome-scale metabolic model of Lactiplantibacillus plantarum WCFS1. It holds 15 reactions and 12 genes.
The model file names no subsystems; reactions are grouped by the subsystem or pathway that their identifiers have in BiGG, VMH, KEGG or MetaCyc, so a group may be only a fragment of its pathway.

1. L-Cysteine L-homocysteine-lyase (deaminating) (rxn00566), EC 4.1.99.1, 4.4.1.1, 4.4.1.28
   L-Cysteine + H2O → H2S + Pyruvate + NH3  (cytosol)
   Genes: peg_207

2. O-Acetyl-L-homoserine acetate-lyase (adding methanethiol) (rxn00952), EC 2.5.1.49, 4.2.99.10
   O-Acetyl-L-homoserine + H2S → Acetate + Homocysteine + H+  (cytosol)
   Genes: peg_2103

3. O-Acetyl-L-homoserine acetate-lyase (adding methanethiol) (rxn06078)
   trdrd + O-Acetyl-L-homoserine + H2S2O3 ⇌ Acetate + Homocysteine + trdox + Sulfite  (cytosol)
   Genes: peg_2103

4. O-Acetyl-L-homoserine succinate-lyase (adding cysteine) (rxn02302), EC 2.5.1.48
   O-Acetyl-L-homoserine + L-Cysteine ⇌ Acetate + Cystathionine + H+  (cytosol)
   Genes: peg_2177

5. 5-Methyltetrahydropteroyltri-L-glutamate:L-homocysteine (rxn03052), EC 2.1.1.14
   Homocysteine + 5-Methyltetrahydropteroyltri-L-glutamate ⇌ Tetrahydropteroyltri-L-glutamate + L-Methionine  (cytosol)
   Genes: peg_1139

6. L-methionine:oxidized-thioredoxin S-oxidoreductase (rxn06077), EC 1.8.4.13, 1.8.4.14
   trdox + H2O + L-Methionine ⇌ trdrd + L-Methionine S-oxide  (cytosol)
   Genes: peg_1522 or peg_1647

7. ATP:L-methione S-adenosyltransferase (rxn00126), EC 2.5.1.6
   ATP + H2O + L-Methionine → Phosphate + PPi + S-Adenosyl-L-methionine  (cytosol)
   Genes: peg_1083

8. S-Adenosyl-L-methionine:L-homocysteine S-methyltransferase (rxn00452), EC 2.1.1.10
   Homocysteine + S-Adenosyl-L-methionine → S-Adenosyl-homocysteine + H+ + L-Methionine  (cytosol)
   Genes: peg_1080

9. S-Adenosyl-L-homocysteine homocysteinylribohydrolase (rxn00143), EC 3.2.2.9
   S-Adenosyl-homocysteine + H2O ⇌ Adenine + S-Ribosylhomocysteine  (cytosol)
   Genes: peg_1814

10. Methylthioadenosine methylthioribohydrolase (rxn01021), EC 3.2.2.16, 3.2.2.9
   5-Methylthioadenosine + H2O ⇌ Adenine + 5-Methylthio-D-ribose  (cytosol)
   Genes: peg_1814

11. 2-keto-4-methylthiobutyrate transamination (rxn05108), EC 2.6.1.5, 2.6.1.57
   4-methylthio 2-oxobutyrate + L-Glutamate ⇌ L-Methionine + 2-Oxoglutarate  (cytosol)
   Genes: peg_285

12. O-Succinyl-L-homoserine succinate-lyase (adding cysteine) (rxn05957), EC 2.5.1.-, 2.5.1.48
   O-Succinyl-L-homoserine + H2S ⇌ Homocysteine + H+ + Succinate  (cytosol)
   Genes: peg_2103

13. serine O-acetyltransferase (rxn00423), EC 2.3.1.30
   Acetyl-CoA + L-Serine → O-Acetyl-L-serine + CoA  (cytosol)
   Genes: peg_206

14. Succinyl-CoA:L-homoserine O-succinyltransferase (rxn01304), EC 2.3.1.46
   L-Homoserine + Succinyl-CoA → CoA + O-Succinyl-L-homoserine  (cytosol)
   Genes: peg_2104

15. O-Succinyl-L-homoserine succinate-lyase (adding cysteine) (rxn00740), EC 2.5.1.48, 4.3.1.-
   O-Succinyl-L-homoserine + H2O → 2-Oxobutyrate + H+ + Succinate + NH3  (cytosol)
   Genes: peg_2177